octanoyl-[acyl-carrier protein] biosynthesis (mitochondria, yeast) in an organism or community that the file does not name
Subsystem of output_orthofinder_from_HS (PaulineGHG/aucomana), a genome-scale metabolic model of an organism or community that the file does not name. It holds 5 reactions and 4 genes.

1. acetoacetyl-[acyl-carrier protein] reductase (RXN-9514)
   an acetoacetyl-[acp] + NADPH + H+ => a (3R)-3-hydroxybutanoyl-[acp] + NADP+  (cytosol)
   Genes: SF1097

2. 3-oxo-hexanoyl-[acyl-carrier protein] synthase (RXN-9516)
   a butanoyl-[acp] + a malonyl-[acp] + H+ => a 3-oxohexanoyl-[acp] + CO2 + a soluble [acyl-carrier protein]  (cytosol)
   Genes: (SF1099) or (SF2399) or (SF1095)

3. 3-hydroxyhexanoyl-[acyl-carrier protein] reductase (RXN-9518)
   a 3-oxohexanoyl-[acp] + NADPH + H+ => a (3R)-3-hydroxyhexanoyl-[acp] + NADP+  (cytosol)
   Genes: SF1097

4. 3-oxo-octanoyl-[acyl-carrier protein] synthase (RXN-9523)
   a hexanoyl-[acp] + a malonyl-[acp] + H+ => a 3-oxooctanoyl-[acp] + CO2 + a soluble [acyl-carrier protein]  (cytosol)
   Genes: (SF1099) or (SF2399) or (SF1095)

5. 3-oxo-octanoyl-[acyl-carrier protein] reductase (RXN-9524)
   a 3-oxooctanoyl-[acp] + H+ + NADPH => NADP+ + a (3R)-3-hydroxyoctanoyl-[acp]  (cytosol)
   Genes: SF1097